Fatty acid metabolism - Actinobacillus indolicus
KEGG pathway aio01212
Organism: Actinobacillus indolicus (Prokaryotes > Bacteria > other Gammaproteobacteria > Actinobacillus)
Projected from a reference pathway through KEGG orthologs, so not all of it need apply to this organism.
Class: Pathway map

[Fatty acid biosynthesis, elongation (module M00083, complete in this genome)]
1) Acetyl-[acyl-carrier protein] + Malonyl-[acyl-carrier protein] => Acetoacetyl-[acp]. Acetyl-[acyl-carrier protein] + Malonyl-[acyl-carrier protein] <=> Acetoacetyl-[acp] + CO2 + Acyl-carrier protein (R04355, EC 2.3.1.179, 2.3.1.41). Catalysed by 3-oxoacyl-[acyl-carrier-protein] synthase I: EXH44_06615, EXH44_06675, fabB (EXH44_08685); 3-oxoacyl-[acyl-carrier-protein] synthase II: EXH44_06630.
2) Acetoacetyl-[acp] => (3R)-3-Hydroxybutanoyl-[acyl-carrier protein]. (3R)-3-Hydroxybutanoyl-[acyl-carrier protein] + NADP+ <=> Acetoacetyl-[acp] + NADPH + H+ (R04533, EC 1.1.1.100). Catalysed by 3-oxoacyl-[acyl-carrier protein] reductase: fabG (EXH44_06625), fabG (EXH44_06845).
3) (3R)-3-Hydroxybutanoyl-[acyl-carrier protein] => But-2-enoyl-[acyl-carrier protein]. (3R)-3-Hydroxybutanoyl-[acyl-carrier protein] <=> But-2-enoyl-[acyl-carrier protein] + H2O (R04428, EC 4.2.1.59). Catalysed by 3-hydroxyacyl-[acyl-carrier protein] dehydratase / trans-2-decenoyl-[acyl-carrier protein] isomerase: fabA (EXH44_05965); 3-hydroxyacyl-[acyl-carrier-protein] dehydratase: fabZ (EXH44_02020).
4) But-2-enoyl-[acyl-carrier protein] => Butyryl-[acp]. Butyryl-[acp] + NAD+ <=> But-2-enoyl-[acyl-carrier protein] + NADH + H+ (R04429, EC 1.3.1.9). Catalysed by enoyl-[acyl-carrier protein] reductase I: EXH44_00635. Alternatively: Butyryl-[acp] + NADP+ <=> But-2-enoyl-[acyl-carrier protein] + NADPH + H+ (R04430, EC 1.3.1.10). Catalysed by enoyl-[acyl-carrier protein] reductase I: EXH44_00635.
5) Butyryl-[acp] + Malonyl-[acyl-carrier protein] => 3-Oxohexanoyl-[acp]. Butyryl-[acp] + Malonyl-[acyl-carrier protein] <=> 3-Oxohexanoyl-[acp] + CO2 + Acyl-carrier protein (R04952, EC 2.3.1.179, 2.3.1.41). Catalysed by 3-oxoacyl-[acyl-carrier-protein] synthase I: EXH44_06615, EXH44_06675, fabB; 3-oxoacyl-[acyl-carrier-protein] synthase II: EXH44_06630.
6) 3-Oxohexanoyl-[acp] => (3R)-3-Hydroxyhexanoyl-[acyl-carrier protein]. (3R)-3-Hydroxyhexanoyl-[acyl-carrier protein] + NADP+ <=> 3-Oxohexanoyl-[acp] + NADPH + H+ (R04953, EC 1.1.1.100). Catalysed by 3-oxoacyl-[acyl-carrier protein] reductase: fabG.
7) (3R)-3-Hydroxyhexanoyl-[acyl-carrier protein] => trans-Hex-2-enoyl-[acp]. (3R)-3-Hydroxyhexanoyl-[acyl-carrier protein] <=> trans-Hex-2-enoyl-[acp] + H2O (R04954, EC 4.2.1.59). Catalysed by 3-hydroxyacyl-[acyl-carrier protein] dehydratase / trans-2-decenoyl-[acyl-carrier protein] isomerase: fabA; 3-hydroxyacyl-[acyl-carrier-protein] dehydratase: fabZ.
8) trans-Hex-2-enoyl-[acp] => Hexanoyl-[acp]. Hexanoyl-[acp] + NAD+ <=> trans-Hex-2-enoyl-[acp] + NADH + H+ (R04955, EC 1.3.1.9). Catalysed by enoyl-[acyl-carrier protein] reductase I: EXH44_00635. Alternatively: Hexanoyl-[acp] + NADP+ <=> trans-Hex-2-enoyl-[acp] + NADPH + H+ (R04956, EC 1.3.1.10). Catalysed by enoyl-[acyl-carrier protein] reductase I: EXH44_00635.
9) Hexanoyl-[acp] + Malonyl-[acyl-carrier protein] => 3-Oxooctanoyl-[acp]. Hexanoyl-[acp] + Malonyl-[acyl-carrier protein] <=> 3-Oxooctanoyl-[acp] + CO2 + Acyl-carrier protein (R04957, EC 2.3.1.179, 2.3.1.41). Catalysed by 3-oxoacyl-[acyl-carrier-protein] synthase I: EXH44_06615, EXH44_06675, fabB; 3-oxoacyl-[acyl-carrier-protein] synthase II: EXH44_06630.
10) 3-Oxooctanoyl-[acp] => (3R)-3-Hydroxyoctanoyl-[acyl-carrier protein]. (3R)-3-Hydroxyoctanoyl-[acyl-carrier protein] + NADP+ <=> 3-Oxooctanoyl-[acp] + NADPH + H+ (R04536, EC 1.1.1.100). Catalysed by 3-oxoacyl-[acyl-carrier protein] reductase: fabG.
11) (3R)-3-Hydroxyoctanoyl-[acyl-carrier protein] => trans-Oct-2-enoyl-[acp]. (3R)-3-Hydroxyoctanoyl-[acyl-carrier protein] <=> trans-Oct-2-enoyl-[acp] + H2O (R04537, EC 4.2.1.59). Catalysed by 3-hydroxyacyl-[acyl-carrier protein] dehydratase / trans-2-decenoyl-[acyl-carrier protein] isomerase: fabA; 3-hydroxyacyl-[acyl-carrier-protein] dehydratase: fabZ.
12) trans-Oct-2-enoyl-[acp] => Octanoyl-[acp]. Octanoyl-[acp] + NAD+ <=> trans-Oct-2-enoyl-[acp] + NADH + H+ (R04958, EC 1.3.1.9). Catalysed by enoyl-[acyl-carrier protein] reductase I: EXH44_00635. Alternatively: Octanoyl-[acp] + NADP+ <=> trans-Oct-2-enoyl-[acp] + NADPH + H+ (R04959, EC 1.3.1.10). Catalysed by enoyl-[acyl-carrier protein] reductase I: EXH44_00635.
13) Octanoyl-[acp] + Malonyl-[acyl-carrier protein] => 3-Oxodecanoyl-[acp]. Octanoyl-[acp] + Malonyl-[acyl-carrier protein] <=> 3-Oxodecanoyl-[acp] + CO2 + Acyl-carrier protein (R04960, EC 2.3.1.179, 2.3.1.41). Catalysed by 3-oxoacyl-[acyl-carrier-protein] synthase I: EXH44_06615, EXH44_06675, fabB; 3-oxoacyl-[acyl-carrier-protein] synthase II: EXH44_06630.
14) 3-Oxodecanoyl-[acp] => (3R)-3-Hydroxydecanoyl-[acyl-carrier protein]. (3R)-3-Hydroxydecanoyl-[acyl-carrier protein] + NADP+ <=> 3-Oxodecanoyl-[acp] + NADPH (R04534, EC 1.1.1.100). Catalysed by 3-oxoacyl-[acyl-carrier protein] reductase: fabG.
15) (3R)-3-Hydroxydecanoyl-[acyl-carrier protein] => trans-Dec-2-enoyl-[acp]. (3R)-3-Hydroxydecanoyl-[acyl-carrier protein] <=> trans-Dec-2-enoyl-[acp] + H2O (R04535, EC 4.2.1.59). Catalysed by 3-hydroxyacyl-[acyl-carrier protein] dehydratase / trans-2-decenoyl-[acyl-carrier protein] isomerase: fabA; 3-hydroxyacyl-[acyl-carrier-protein] dehydratase: fabZ.
16) trans-Dec-2-enoyl-[acp] => Decanoyl-[acp]. Decanoyl-[acp] + NAD+ <=> trans-Dec-2-enoyl-[acp] + NADH + H+ (R04961, EC 1.3.1.9). Catalysed by enoyl-[acyl-carrier protein] reductase I: EXH44_00635. Alternatively: Decanoyl-[acp] + NADP+ <=> trans-Dec-2-enoyl-[acp] + NADPH + H+ (R04962, EC 1.3.1.10). Catalysed by enoyl-[acyl-carrier protein] reductase I: EXH44_00635.
17) Decanoyl-[acp] + Malonyl-[acyl-carrier protein] => 3-Oxododecanoyl-[acp]. Decanoyl-[acp] + Malonyl-[acyl-carrier protein] <=> 3-Oxododecanoyl-[acp] + CO2 + Acyl-carrier protein (R04963, EC 2.3.1.179, 2.3.1.41). Catalysed by 3-oxoacyl-[acyl-carrier-protein] synthase I: EXH44_06615, EXH44_06675, fabB; 3-oxoacyl-[acyl-carrier-protein] synthase II: EXH44_06630.
18) 3-Oxododecanoyl-[acp] => (3R)-3-Hydroxydodecanoyl-[acyl-carrier protein]. (3R)-3-Hydroxydodecanoyl-[acyl-carrier protein] + NADP+ <=> 3-Oxododecanoyl-[acp] + NADPH + H+ (R04964, EC 1.1.1.100). Catalysed by 3-oxoacyl-[acyl-carrier protein] reductase: fabG.
19) (3R)-3-Hydroxydodecanoyl-[acyl-carrier protein] => trans-Dodec-2-enoyl-[acp]. (3R)-3-Hydroxydodecanoyl-[acyl-carrier protein] <=> trans-Dodec-2-enoyl-[acp] + H2O (R04965, EC 4.2.1.59). Catalysed by 3-hydroxyacyl-[acyl-carrier protein] dehydratase / trans-2-decenoyl-[acyl-carrier protein] isomerase: fabA; 3-hydroxyacyl-[acyl-carrier-protein] dehydratase: fabZ.
20) trans-Dodec-2-enoyl-[acp] => Dodecanoyl-[acyl-carrier protein]. Dodecanoyl-[acyl-carrier protein] + NAD+ <=> trans-Dodec-2-enoyl-[acp] + NADH + H+ (R04724, EC 1.3.1.9). Catalysed by enoyl-[acyl-carrier protein] reductase I: EXH44_00635. Alternatively: Dodecanoyl-[acyl-carrier protein] + NADP+ <=> trans-Dodec-2-enoyl-[acp] + NADPH + H+ (R04725, EC 1.3.1.10). Catalysed by enoyl-[acyl-carrier protein] reductase I: EXH44_00635.
21) Dodecanoyl-[acyl-carrier protein] + Malonyl-[acyl-carrier protein] => 3-Oxotetradecanoyl-[acp]. Dodecanoyl-[acyl-carrier protein] + Malonyl-[acyl-carrier protein] <=> 3-Oxotetradecanoyl-[acp] + CO2 + Acyl-carrier protein (R04726, EC 2.3.1.179, 2.3.1.41). Catalysed by 3-oxoacyl-[acyl-carrier-protein] synthase I: EXH44_06615, EXH44_06675, fabB; 3-oxoacyl-[acyl-carrier-protein] synthase II: EXH44_06630.
22) 3-Oxotetradecanoyl-[acp] => (3R)-3-Hydroxytetradecanoyl-[acyl-carrier protein]. (3R)-3-Hydroxytetradecanoyl-[acyl-carrier protein] + NADP+ <=> 3-Oxotetradecanoyl-[acp] + NADPH + H+ (R04566, EC 1.1.1.100). Catalysed by 3-oxoacyl-[acyl-carrier protein] reductase: fabG.
23) (3R)-3-Hydroxytetradecanoyl-[acyl-carrier protein] => trans-Tetradec-2-enoyl-[acp]. (3R)-3-Hydroxytetradecanoyl-[acyl-carrier protein] <=> trans-Tetradec-2-enoyl-[acp] + H2O (R04568, EC 4.2.1.59). Catalysed by 3-hydroxyacyl-[acyl-carrier protein] dehydratase / trans-2-decenoyl-[acyl-carrier protein] isomerase: fabA; 3-hydroxyacyl-[acyl-carrier-protein] dehydratase: fabZ.
24) trans-Tetradec-2-enoyl-[acp] => Tetradecanoyl-[acp]. Tetradecanoyl-[acp] + NAD+ <=> trans-Tetradec-2-enoyl-[acp] + NADH + H+ (R04966, EC 1.3.1.9). Catalysed by enoyl-[acyl-carrier protein] reductase I: EXH44_00635. Alternatively: Tetradecanoyl-[acp] + NADP+ <=> trans-Tetradec-2-enoyl-[acp] + NADPH + H+ (R04967, EC 1.3.1.10). Catalysed by enoyl-[acyl-carrier protein] reductase I: EXH44_00635.
25) Tetradecanoyl-[acp] + Malonyl-[acyl-carrier protein] => 3-Oxohexadecanoyl-[acp]. Tetradecanoyl-[acp] + Malonyl-[acyl-carrier protein] <=> 3-Oxohexadecanoyl-[acp] + CO2 + Acyl-carrier protein (R04968, EC 2.3.1.179, 2.3.1.41). Catalysed by 3-oxoacyl-[acyl-carrier-protein] synthase I: EXH44_06615, EXH44_06675, fabB; 3-oxoacyl-[acyl-carrier-protein] synthase II: EXH44_06630.
26) 3-Oxohexadecanoyl-[acp] => (3R)-3-Hydroxypalmitoyl-[acyl-carrier protein]. (3R)-3-Hydroxypalmitoyl-[acyl-carrier protein] + NADP+ <=> 3-Oxohexadecanoyl-[acp] + NADPH + H+ (R04543, EC 1.1.1.100). Catalysed by 3-oxoacyl-[acyl-carrier protein] reductase: fabG.
27) (3R)-3-Hydroxypalmitoyl-[acyl-carrier protein] => trans-Hexadec-2-enoyl-[acp]. (3R)-3-Hydroxypalmitoyl-[acyl-carrier protein] <=> trans-Hexadec-2-enoyl-[acp] + H2O (R04544, EC 4.2.1.59). Catalysed by 3-hydroxyacyl-[acyl-carrier protein] dehydratase / trans-2-decenoyl-[acyl-carrier protein] isomerase: fabA; 3-hydroxyacyl-[acyl-carrier-protein] dehydratase: fabZ.
28) trans-Hexadec-2-enoyl-[acp] => Hexadecanoyl-[acp]. Hexadecanoyl-[acp] + NAD+ <=> trans-Hexadec-2-enoyl-[acp] + NADH + H+ (R04969, EC 1.3.1.9). Catalysed by enoyl-[acyl-carrier protein] reductase I: EXH44_00635. Alternatively: Hexadecanoyl-[acp] + NADP+ <=> trans-Hexadec-2-enoyl-[acp] + NADPH + H+ (R04970, EC 1.3.1.10). Catalysed by enoyl-[acyl-carrier protein] reductase I: EXH44_00635.

[Fatty acid biosynthesis, initiation (module M00082, complete in this genome)]
1) Acetyl-CoA => Malonyl-CoA. ATP + Acetyl-CoA + HCO3- <=> ADP + Orthophosphate + Malonyl-CoA (R00742, EC 6.4.1.2). Catalysed by acetyl-CoA carboxylase, biotin carboxylase subunit: accC (EXH44_06440); acetyl-CoA carboxylase carboxyl transferase subunit alpha: accA (EXH44_05750); acetyl-CoA carboxylase carboxyl transferase subunit beta: accD (EXH44_00160); acetyl-CoA carboxylase biotin carboxyl carrier protein: EXH44_00865, EXH44_06435.
2) Malonyl-CoA => Malonyl-[acyl-carrier protein]. Malonyl-CoA + Acyl-carrier protein <=> CoA + Malonyl-[acyl-carrier protein] (R01626, EC 2.3.1.39). Catalysed by [acyl-carrier-protein] S-malonyltransferase: fabD (EXH44_06840).
3) From the substrate of step 1: Acetyl-CoA => Acetyl-[acyl-carrier protein]. Reaction R01624. No gene is listed for this step.
4) Acetyl-[acyl-carrier protein] + Malonyl-[acyl-carrier protein] => Acetoacetyl-[acp]. Reaction R04355 (EXH44_06615, EXH44_06675, fabB, EXH44_06630), as in step 1 of module M00083.
- Alternative to steps 3-4: Acetyl-CoA + Malonyl-[acyl-carrier protein] => Acetoacetyl-[acp]. Acetyl-CoA + Malonyl-[acyl-carrier protein] <=> Acetoacetyl-[acp] + CoA + CO2 (R10707, EC 2.3.1.180). Catalysed by 3-oxoacyl-[acyl-carrier-protein] synthase III: EXH44_06640, EXH44_06790.

[beta-Oxidation (module M00087, partly present)]
1) Palmitoyl-CoA => trans-Hexadec-2-enoyl-CoA. Reaction R01279. No gene is listed for this step.
2) trans-Hexadec-2-enoyl-CoA <=> (S)-3-Hydroxyhexadecanoyl-CoA. (S)-3-Hydroxyhexadecanoyl-CoA <=> trans-Hexadec-2-enoyl-CoA + H2O (R04738, EC 4.2.1.17). Catalysed by 3-hydroxyacyl-CoA dehydrogenase / enoyl-CoA hydratase / 3-hydroxybutyryl-CoA epimerase: EXH44_09595.
3) (S)-3-Hydroxyhexadecanoyl-CoA <=> 3-Oxopalmitoyl-CoA. (S)-3-Hydroxyhexadecanoyl-CoA + NAD+ <=> 3-Oxopalmitoyl-CoA + NADH + H+ (R04737, EC 1.1.1.35). Catalysed by 3-hydroxyacyl-CoA dehydrogenase / enoyl-CoA hydratase / 3-hydroxybutyryl-CoA epimerase: EXH44_09595.
4) 3-Oxopalmitoyl-CoA <=> Tetradecanoyl-CoA + Acetyl-CoA. Tetradecanoyl-CoA + Acetyl-CoA <=> CoA + 3-Oxopalmitoyl-CoA (R03991, EC 2.3.1.16). Catalysed by acetyl-CoA acyltransferase: EXH44_09590.
5) Tetradecanoyl-CoA => trans-Tetradec-2-enoyl-CoA. Reaction R03990. No gene is listed for this step.
6) trans-Tetradec-2-enoyl-CoA <=> (S)-3-Hydroxytetradecanoyl-CoA. (S)-3-Hydroxytetradecanoyl-CoA <=> trans-Tetradec-2-enoyl-CoA + H2O (R04740, EC 4.2.1.17). Catalysed by 3-hydroxyacyl-CoA dehydrogenase / enoyl-CoA hydratase / 3-hydroxybutyryl-CoA epimerase: EXH44_09595.
7) (S)-3-Hydroxytetradecanoyl-CoA <=> 3-Oxotetradecanoyl-CoA. (S)-3-Hydroxytetradecanoyl-CoA + NAD+ <=> 3-Oxotetradecanoyl-CoA + NADH (R04739, EC 1.1.1.35). Catalysed by 3-hydroxyacyl-CoA dehydrogenase / enoyl-CoA hydratase / 3-hydroxybutyryl-CoA epimerase: EXH44_09595.
8) 3-Oxotetradecanoyl-CoA <=> Lauroyl-CoA + Acetyl-CoA. Lauroyl-CoA + Acetyl-CoA <=> CoA + 3-Oxotetradecanoyl-CoA (R03858, EC 2.3.1.16). Catalysed by acetyl-CoA acyltransferase: EXH44_09590.
9) Lauroyl-CoA => 2-trans-Dodecenoyl-CoA. Reaction R03857. No gene is listed for this step.
10) 2-trans-Dodecenoyl-CoA <=> (S)-3-Hydroxydodecanoyl-CoA. (S)-3-Hydroxydodecanoyl-CoA <=> 2-trans-Dodecenoyl-CoA + H2O (R04170, EC 4.2.1.17). Catalysed by 3-hydroxyacyl-CoA dehydrogenase / enoyl-CoA hydratase / 3-hydroxybutyryl-CoA epimerase: EXH44_09595.
11) (S)-3-Hydroxydodecanoyl-CoA <=> 3-Oxododecanoyl-CoA. (S)-3-Hydroxydodecanoyl-CoA + NAD+ <=> 3-Oxododecanoyl-CoA + NADH + H+ (R04741, EC 1.1.1.35). Catalysed by 3-hydroxyacyl-CoA dehydrogenase / enoyl-CoA hydratase / 3-hydroxybutyryl-CoA epimerase: EXH44_09595.
12) 3-Oxododecanoyl-CoA <=> Decanoyl-CoA + Acetyl-CoA. Decanoyl-CoA + Acetyl-CoA <=> CoA + 3-Oxododecanoyl-CoA (R04742, EC 2.3.1.16). Catalysed by acetyl-CoA acyltransferase: EXH44_09590.
13) Decanoyl-CoA => trans-Dec-2-enoyl-CoA. Reaction R04754. No gene is listed for this step.
14) trans-Dec-2-enoyl-CoA <=> (S)-Hydroxydecanoyl-CoA. (S)-Hydroxydecanoyl-CoA <=> trans-Dec-2-enoyl-CoA + H2O (R04744, EC 4.2.1.17). Catalysed by 3-hydroxyacyl-CoA dehydrogenase / enoyl-CoA hydratase / 3-hydroxybutyryl-CoA epimerase: EXH44_09595.
15) (S)-Hydroxydecanoyl-CoA <=> 3-Oxodecanoyl-CoA. Reaction R04743. No gene is listed for this step.
16) 3-Oxodecanoyl-CoA <=> Octanoyl-CoA + Acetyl-CoA. Octanoyl-CoA + Acetyl-CoA <=> CoA + 3-Oxodecanoyl-CoA (R03778, EC 2.3.1.16). Catalysed by acetyl-CoA acyltransferase: EXH44_09590.
17) Octanoyl-CoA => trans-Oct-2-enoyl-CoA. Reaction R03777. No gene is listed for this step.
18) trans-Oct-2-enoyl-CoA <=> (S)-3-Hydroxyoctanoyl-CoA. (S)-3-Hydroxyoctanoyl-CoA <=> trans-Oct-2-enoyl-CoA + H2O (R04746, EC 4.2.1.17). Catalysed by 3-hydroxyacyl-CoA dehydrogenase / enoyl-CoA hydratase / 3-hydroxybutyryl-CoA epimerase: EXH44_09595.
19) (S)-3-Hydroxyoctanoyl-CoA <=> 3-Oxooctanoyl-CoA. (S)-3-Hydroxyoctanoyl-CoA + NAD+ <=> 3-Oxooctanoyl-CoA + NADH + H+ (R04745, EC 1.1.1.35). Catalysed by 3-hydroxyacyl-CoA dehydrogenase / enoyl-CoA hydratase / 3-hydroxybutyryl-CoA epimerase: EXH44_09595.
20) 3-Oxooctanoyl-CoA <=> Hexanoyl-CoA + Acetyl-CoA. Hexanoyl-CoA + Acetyl-CoA <=> CoA + 3-Oxooctanoyl-CoA (R04747, EC 2.3.1.16). Catalysed by acetyl-CoA acyltransferase: EXH44_09590.
21) Hexanoyl-CoA => trans-Hex-2-enoyl-CoA. Reaction R04751. No gene is listed for this step.
22) trans-Hex-2-enoyl-CoA <=> (S)-Hydroxyhexanoyl-CoA. (S)-Hydroxyhexanoyl-CoA <=> trans-Hex-2-enoyl-CoA + H2O (R04749, EC 4.2.1.17). Catalysed by 3-hydroxyacyl-CoA dehydrogenase / enoyl-CoA hydratase / 3-hydroxybutyryl-CoA epimerase: EXH44_09595.
23) (S)-Hydroxyhexanoyl-CoA <=> 3-Oxohexanoyl-CoA. (S)-Hydroxyhexanoyl-CoA + NAD+ <=> 3-Oxohexanoyl-CoA + NADH + H+ (R04748, EC 1.1.1.35). Catalysed by 3-hydroxyacyl-CoA dehydrogenase / enoyl-CoA hydratase / 3-hydroxybutyryl-CoA epimerase: EXH44_09595.
24) 3-Oxohexanoyl-CoA <=> Butanoyl-CoA + Acetyl-CoA. Acetyl-CoA + Butanoyl-CoA <=> CoA + 3-Oxohexanoyl-CoA (R01177, EC 2.3.1.16). Catalysed by acetyl-CoA acyltransferase: EXH44_09590.
25) Butanoyl-CoA <=> Crotonoyl-CoA. Reaction R01175. No gene is listed for this step.
26) Crotonoyl-CoA <=> (S)-3-Hydroxybutanoyl-CoA. (S)-3-Hydroxybutanoyl-CoA <=> Crotonoyl-CoA + H2O (R03026, EC 4.2.1.17). Catalysed by 3-hydroxyacyl-CoA dehydrogenase / enoyl-CoA hydratase / 3-hydroxybutyryl-CoA epimerase: EXH44_09595.
27) (S)-3-Hydroxybutanoyl-CoA <=> Acetoacetyl-CoA. (S)-3-Hydroxybutanoyl-CoA + NAD+ <=> Acetoacetyl-CoA + NADH + H+ (R01975, EC 1.1.1.35). Catalysed by 3-hydroxyacyl-CoA dehydrogenase / enoyl-CoA hydratase / 3-hydroxybutyryl-CoA epimerase: EXH44_09595.
28) Acetoacetyl-CoA <=> Acetyl-CoA. 2 Acetyl-CoA <=> CoA + Acetoacetyl-CoA (R00238, EC 2.3.1.16). Catalysed by acetyl-CoA acyltransferase: EXH44_09590.

[Further reactions]
- Hexadecanoic acid => Palmitoyl-CoA. ATP + Hexadecanoic acid + CoA <=> AMP + Palmitoyl-CoA + Diphosphate (R01280, EC 6.2.1.3). Catalysed by long-chain-fatty-acid---CoA ligase: fadD (EXH44_01395), EXH44_03855.
- Hexadecanoyl-[acp] => 3-Oxostearoyl-[acp]. Hexadecanoyl-[acp] + Malonyl-[acyl-carrier protein] <=> 3-Oxostearoyl-[acp] + Acyl-carrier protein + CO2 (R07762, EC 2.3.1.179, 2.3.1.41). Catalysed by 3-oxoacyl-[acyl-carrier-protein] synthase I: EXH44_06615, EXH44_06675, fabB; 3-oxoacyl-[acyl-carrier-protein] synthase II: EXH44_06630.
- 3-Oxostearoyl-[acp] => (3R)-3-Hydroxyoctadecanoyl-[acyl-carrier protein]. 3-Oxostearoyl-[acp] + NADPH + H+ <=> (3R)-3-Hydroxyoctadecanoyl-[acyl-carrier protein] + NADP+ (R07763, EC 1.1.1.100). Catalysed by 3-oxoacyl-[acyl-carrier protein] reductase: fabG.
- (3R)-3-Hydroxyoctadecanoyl-[acyl-carrier protein] => (2E)-Octadecenoyl-[acp]. (3R)-3-Hydroxyoctadecanoyl-[acyl-carrier protein] <=> (2E)-Octadecenoyl-[acp] + H2O (R07764, EC 2.3.1.-, 4.2.1.-). Catalysed by 3-hydroxyacyl-[acyl-carrier-protein] dehydratase: fabZ.
- (2E)-Octadecenoyl-[acp] => Octadecanoyl-[acyl-carrier protein]. (2E)-Octadecenoyl-[acp] + NADH + H+ <=> Octadecanoyl-[acyl-carrier protein] + NAD+ (R07765, EC 1.3.1.9). Catalysed by enoyl-[acyl-carrier protein] reductase I: EXH44_00635.

[Modules complete in this genome]
- beta-Oxidation, acyl-CoA synthesis (M00086)
- Fatty acid biosynthesis, initiation (M00082)
- Fatty acid biosynthesis, elongation (M00083)
